Pathway: Biosynthesis of cofactors - Marinibacterium anthonyi (part 1 of 2)
KEGG pathway manh01240
Organism: Marinibacterium anthonyi (Prokaryotes > Bacteria > Alphaproteobacteria > Marinibacterium)
Genes are placed on KEGG's reference pathway by orthology. The organism may not use every step.
Class: Pathway map

[Cobalamin biosynthesis, aerobic, uroporphyrinogen III => precorrin 2 => cobyrinate a,c-diamide (module M00925, complete in this genome)]
(1) Uroporphyrinogen III => Precorrin 2. 2 S-Adenosyl-L-methionine + Uroporphyrinogen III <=> 2 S-Adenosyl-L-homocysteine + Precorrin 2 (R03194, EC 2.1.1.107). Catalysed by uroporphyrin-III C-methyltransferase / precorrin-2 dehydrogenase / sirohydrochlorin ferrochelatase: cysG_1 (LA6_002204), cysG_2 (LA6_003477); uroporphyrin-III C-methyltransferase: cysG_3 (LA6_004227).
(2) Precorrin 2 => Precorrin 3A. S-Adenosyl-L-methionine + Precorrin 2 <=> S-Adenosyl-L-homocysteine + Precorrin 3A + H+ (R03948, EC 2.1.1.130). Catalysed by precorrin-2/cobalt-factor-2 C20-methyltransferase: cobI (LA6_004220).
(3) Precorrin 3A => Precorrin 3B. Precorrin 3A + Oxygen + NADH + H+ <=> Precorrin 3B + NAD+ + H2O (R05217, EC 1.14.13.83). Catalysed by precorrin-3B synthase: LA6_004218.
(4) Precorrin 3B => Precorrin 4. S-Adenosyl-L-methionine + Precorrin 3B <=> S-Adenosyl-L-homocysteine + Precorrin 4 (R05180, EC 2.1.1.131). Catalysed by precorrin-3B C17-methyltransferase / cobalt-factor III methyltransferase: cobJ (LA6_004221).
(5) Precorrin 4 => Precorrin 5. S-Adenosyl-L-methionine + Precorrin 4 <=> S-Adenosyl-L-homocysteine + Precorrin 5 (R05181, EC 2.1.1.133). Catalysed by precorrin-4/cobalt-precorrin-4 C11-methyltransferase: cobM (LA6_004225).
(6) Precorrin 5 => Precorrin 6X. Precorrin 6X + Acetate + S-Adenosyl-L-homocysteine <=> Precorrin 5 + S-Adenosyl-L-methionine + H2O (R05219, EC 2.1.1.152). Catalysed by precorrin-6A synthase: LA6_004228.
(7) Precorrin 6X => Precorrin 6Y. Precorrin 6Y + NADP+ <=> Precorrin 6X + NADPH + H+ (R05150, EC 1.3.1.54). Catalysed by precorrin-6A/cobalt-precorrin-6A reductase: cobK (LA6_004222).
(8) Precorrin 6Y => Precorrin 8X. 2 S-Adenosyl-L-methionine + Precorrin 6Y <=> 2 S-Adenosyl-L-homocysteine + Precorrin 8X + CO2 (R05149, EC 2.1.1.132). Catalysed by precorrin-6B C5,15-methyltransferase / cobalt-precorrin-6B C5,C15-methyltransferase: cobL (LA6_004223).
(9) Precorrin 8X <=> Hydrogenobyrinate (R05177, EC 5.4.99.61). Catalysed by precorrin-8X/cobalt-precorrin-8 methylmutase: cobH (LA6_004219).
(10) Hydrogenobyrinate => Hydrogenobyrinate a,c diamide. Hydrogenobyrinate + 2 L-Glutamine + 2 ATP + 2 H2O <=> Hydrogenobyrinate a,c diamide + 2 Orthophosphate + 2 L-Glutamate + 2 ADP (R05224, EC 6.3.5.9). Catalysed by cobyrinic acid a,c-diamide synthase: cobB_2 (LA6_004226).
(11) Hydrogenobyrinate a,c diamide => Cob(II)yrinate a,c diamide. Hydrogenobyrinate a,c diamide + Cobalt ion + ATP + H2O <=> Cob(II)yrinate a,c diamide + Orthophosphate + ADP + H+ (R05227, EC 6.6.1.2). Catalysed by cobaltochelatase CobN: cobN (LA6_004217); cobaltochelatase CobS: cobS_1 (LA6_003612); cobaltochelatase CobT: cobT (LA6_003616).

[Heme biosynthesis, animals and fungi, glycine => heme (module M00868, complete in this genome)]
(1) Glycine => 5-Aminolevulinate. Succinyl-CoA + Glycine <=> 5-Aminolevulinate + CoA + CO2 (R00830, EC 2.3.1.37). Catalysed by 5-aminolevulinate synthase: hemA (LA6_001569).
(2) 5-Aminolevulinate => Porphobilinogen. 2 5-Aminolevulinate <=> Porphobilinogen + 2 H2O (R00036, EC 4.2.1.24). Catalysed by porphobilinogen synthase: hemB (LA6_002767).
(3) Porphobilinogen => Hydroxymethylbilane. 4 Porphobilinogen + H2O <=> Hydroxymethylbilane + 4 Ammonia (R00084, EC 2.5.1.61). Catalysed by hydroxymethylbilane synthase: hemC (LA6_002203).
(4) Hydroxymethylbilane => Uroporphyrinogen III. Hydroxymethylbilane <=> Uroporphyrinogen III + H2O (R03165, EC 4.2.1.75). Catalysed by uroporphyrinogen-III synthase: LA6_005144.
(5) Uroporphyrinogen III => Coproporphyrinogen III. Uroporphyrinogen III <=> Coproporphyrinogen III + 4 CO2 (R03197, EC 4.1.1.37). Catalysed by uroporphyrinogen decarboxylase: hemE (LA6_000638).
(6) Coproporphyrinogen III => Protoporphyrinogen IX. Coproporphyrinogen III + Oxygen <=> Protoporphyrinogen IX + 2 CO2 + 2 H2O (R03220, EC 1.3.3.3). Catalysed by coproporphyrinogen III oxidase: hemF (LA6_000636).
(7) Protoporphyrinogen IX => Protoporphyrin. Protoporphyrinogen IX + 3 Oxygen <=> Protoporphyrin + 3 Hydrogen peroxide (R03222, EC 1.3.3.4). Catalysed by protoporphyrinogen/coproporphyrinogen III oxidase: crtN_1 (LA6_001705).
(8) Protoporphyrin => Heme. Protoporphyrin + Fe2+ <=> Heme + 2 H+ (R00310, EC 4.98.1.1). Catalysed by protoporphyrin/coproporphyrin ferrochelatase: hemH (LA6_005069).

[Pyrimidine ribonucleotide biosynthesis, UMP => UDP/UTP,CDP/CTP (module M00052, complete in this genome)]
(1) UMP <=> UDP. ATP + UMP <=> ADP + UDP (R00158, EC 2.7.4.22). Catalysed by uridylate kinase: pyrH (LA6_002842).
(2) UDP <=> UTP. ATP + UDP <=> ADP + UTP (R00156, EC 2.7.4.6). Catalysed by nucleoside-diphosphate kinase: ndk (LA6_003327).
(3) UTP => CTP. ATP + UTP + Ammonia <=> ADP + Orthophosphate + CTP (R00571, EC 6.3.4.2). Catalysed by CTP synthase: pyrG_1 (LA6_001483). Alternatively: ATP + UTP + L-Glutamine + H2O <=> ADP + Orthophosphate + CTP + L-Glutamate (R00573, EC 6.3.4.2). Catalysed by CTP synthase: pyrG_1.
(4) CTP <=> CDP. ATP + CDP <=> ADP + CTP (R00570, EC 2.7.4.6). Catalysed by nucleoside-diphosphate kinase: ndk.

[Adenine ribonucleotide biosynthesis, IMP => ADP,ATP (module M00049, complete in this genome)]
(1) IMP => N6-(1,2-Dicarboxyethyl)-AMP. GTP + IMP + L-Aspartate <=> GDP + Orthophosphate + N6-(1,2-Dicarboxyethyl)-AMP (R01135, EC 6.3.4.4). Catalysed by adenylosuccinate synthase: purA (LA6_001488).
(2) N6-(1,2-Dicarboxyethyl)-AMP => AMP. N6-(1,2-Dicarboxyethyl)-AMP <=> Fumarate + AMP (R01083, EC 4.3.2.2). Catalysed by adenylosuccinate lyase: purB (LA6_002352).
(3) AMP => ADP. ATP + AMP <=> 2 ADP (R00127, EC 2.7.4.3). Catalysed by adenylate kinase: adk_1 (LA6_002215), adk_2 (LA6_004338).
(4) ADP => ATP. ATP + NDP <=> ADP + Nucleoside triphosphate (R00331, EC 2.7.4.6). Catalysed by nucleoside-diphosphate kinase: ndk.

[C1-unit interconversion, prokaryotes (module M00140, complete in this genome)]
(1) Tetrahydrofolate => 5,10-Methylenetetrahydrofolate. 5,10-Methylenetetrahydrofolate + Glycine + H2O <=> Tetrahydrofolate + L-Serine (R00945, EC 2.1.2.1). Catalysed by glycine hydroxymethyltransferase: glyA1_2 (LA6_003818), glyA2 (LA6_005552).
(2) 5,10-Methylenetetrahydrofolate <=> 5,10-Methenyltetrahydrofolate. 5,10-Methylenetetrahydrofolate + NADP+ <=> 5,10-Methenyltetrahydrofolate + NADPH (R01220, EC 1.5.1.5). Catalysed by methylenetetrahydrofolate dehydrogenase (NADP+) / methenyltetrahydrofolate cyclohydrolase: folD_1 (LA6_004026), folD_2 (LA6_005556).
(3) 5,10-Methenyltetrahydrofolate <=> 10-Formyltetrahydrofolate. 5,10-Methenyltetrahydrofolate + H2O <=> 10-Formyltetrahydrofolate + H+ (R01655, EC 3.5.4.9). Catalysed by methylenetetrahydrofolate dehydrogenase (NADP+) / methenyltetrahydrofolate cyclohydrolase: folD_1, folD_2.
(4) 10-Formyltetrahydrofolate => Tetrahydrofolate. Tetrahydrofolate + Formate + ATP <=> ADP + Orthophosphate + 10-Formyltetrahydrofolate (R00943, EC 6.3.4.3). Catalysed by formate--tetrahydrofolate ligase: fhs_1 (LA6_004027), fhs_2 (LA6_005545).

[Lipoic acid biosynthesis, plants and bacteria, octanoyl-ACP => dihydrolipoyl-E2/H (module M00881, complete in this genome)]
(1) Octanoyl-[acp] => [Lipoyl-carrier protein E2]-N6-octanoyl-L-lysine. Octanoyl-[acp] + Lipoyl-carrier protein E2 <=> [Lipoyl-carrier protein E2]-N6-octanoyl-L-lysine + Acyl-carrier protein (R12427, EC 2.3.1.181). Catalysed by lipoyl(octanoyl) transferase: lipB (LA6_001554).
(2) [Lipoyl-carrier protein E2]-N6-octanoyl-L-lysine => Enzyme N6-(dihydrolipoyl)lysine. [Lipoyl-carrier protein E2]-N6-octanoyl-L-lysine + [Fe-S] cluster scaffold protein carrying a [4Fe-4S]2+ cluster + 2 S-Adenosyl-L-methionine + 2 Reduced [2Fe-2S] ferredoxin + 8 H+ <=> Enzyme N6-(dihydrolipoyl)lysine + [Fe-S] cluster scaffold protein + 2 Hydrogen sulfide + 4 Fe2+ + 2 L-Methionine + 2 5'-Deoxyadenosine + 2 Oxidized [2Fe-2S] ferredoxin (R12423, EC 2.8.1.8). Catalysed by lipoyl synthase: lipA (LA6_002792).
(3) From the substrate of step 1: Octanoyl-[acp] => [Glycine cleavage system H]-N6-octanoyl-L-lysine. Octanoyl-[acp] + Glycine cleavage system H <=> [Glycine cleavage system H]-N6-octanoyl-L-lysine + Acyl-carrier protein (R12428, EC 2.3.1.181). Catalysed by lipoyl(octanoyl) transferase: lipB.
(4) [Glycine cleavage system H]-N6-octanoyl-L-lysine => Dihydrolipoylprotein. [Glycine cleavage system H]-N6-octanoyl-L-lysine + [Fe-S] cluster scaffold protein carrying a [4Fe-4S]2+ cluster + 2 S-Adenosyl-L-methionine + 2 Reduced [2Fe-2S] ferredoxin + 8 H+ <=> Dihydrolipoylprotein + [Fe-S] cluster scaffold protein + 2 Hydrogen sulfide + 4 Fe2+ + 2 L-Methionine + 2 5'-Deoxyadenosine + 2 Oxidized [2Fe-2S] ferredoxin (R12424, EC 2.8.1.8). Catalysed by lipoyl synthase: lipA.

[Coenzyme A biosynthesis, pantothenate => CoA (module M00120, complete in this genome)]
(1) Pantothenate => D-4'-Phosphopantothenate. ATP + Pantothenate <=> ADP + D-4'-Phosphopantothenate (R03018, EC 2.7.1.33). Catalysed by type III pantothenate kinase: coaX (LA6_003530).
(2) D-4'-Phosphopantothenate => (R)-4'-Phosphopantothenoyl-L-cysteine. Reaction R04230 or R04231. No gene is listed for this step.
(3) (R)-4'-Phosphopantothenoyl-L-cysteine => Pantetheine 4'-phosphate. Reaction R03269. No gene is listed for this step.
(4) Pantetheine 4'-phosphate => Dephospho-CoA. ATP + Pantetheine 4'-phosphate <=> Diphosphate + Dephospho-CoA (R03035, EC 2.7.7.3). Catalysed by pantetheine-phosphate adenylyltransferase: coaD (LA6_002028).
(5) Dephospho-CoA => CoA. ATP + Dephospho-CoA <=> ADP + CoA (R00130, EC 2.7.1.24). Catalysed by dephospho-CoA kinase: coaE (LA6_005111).

[Glutathione biosynthesis, glutamate => glutathione (module M00118, complete in this genome)]
(1) L-Glutamate => gamma-L-Glutamyl-L-cysteine. ATP + L-Glutamate + L-Cysteine <=> ADP + Orthophosphate + gamma-L-Glutamyl-L-cysteine (R00894, EC 6.3.2.2). Catalysed by glutamate---cysteine ligase: gshA (LA6_000916).
(2) gamma-L-Glutamyl-L-cysteine => Glutathione. ATP + gamma-L-Glutamyl-L-cysteine + Glycine <=> ADP + Orthophosphate + Glutathione (R00497, EC 6.3.2.3). Catalysed by glutathione synthase: gshB (LA6_001026).

[Heme biosynthesis, plants and bacteria, glutamate => heme (module M00121, partly present)]
(1) L-Glutamate => L-Glutamyl-tRNA(Glu). tRNA(Glu) + L-Glutamate + ATP <=> L-Glutamyl-tRNA(Glu) + Diphosphate + AMP (R05578, EC 6.1.1.17). Catalysed by glutamyl-tRNA synthetase: gltX1 (LA6_001055), gltX (LA6_002054).
(2) L-Glutamyl-tRNA(Glu) => (S)-4-Amino-5-oxopentanoate. Reaction R04109. No gene is listed for this step.
(3) (S)-4-Amino-5-oxopentanoate => 5-Aminolevulinate. Reaction R02272. No gene is listed for this step.
(4) 5-Aminolevulinate => Porphobilinogen. Reaction R00036 (hemB), as in step 2 of module M00868.
(5) Porphobilinogen => Hydroxymethylbilane. Reaction R00084 (hemC), as in step 3 of module M00868.
(6) Hydroxymethylbilane => Uroporphyrinogen III. Reaction R03165 (LA6_005144), as in step 4 of module M00868.
(7) Uroporphyrinogen III => Coproporphyrinogen III. Reaction R03197 (hemE), as in step 5 of module M00868.
(8) Coproporphyrinogen III => Protoporphyrinogen IX. Reaction R03220 (hemF), as in step 6 of module M00868. Alternatively: Coproporphyrinogen III + 2 S-Adenosyl-L-methionine <=> Protoporphyrinogen IX + 2 CO2 + 2 L-Methionine + 2 5'-Deoxyadenosine (R06895, EC 1.3.98.3). Catalysed by oxygen-independent coproporphyrinogen III oxidase: hemN_1 (LA6_002126).
(9) Protoporphyrinogen IX => Protoporphyrin. Reaction R03222 (crtN_1), as in step 7 of module M00868. Alternatively: Protoporphyrinogen IX + 3 Quinone <=> Protoporphyrin + 3 Hydroquinone (R09489, EC 1.3.5.3). Catalysed by menaquinone-dependent protoporphyrinogen oxidase: hemG (LA6_003593). Alternatively: Protoporphyrinogen IX + 3 Acceptor <=> Protoporphyrin + 3 Reduced acceptor (R12605, EC 1.3.99.-). Catalysed by protoporphyrinogen IX oxidase: LA6_005108.
(10) Protoporphyrin => Heme. Reaction R00310 (hemH), as in step 8 of module M00868.

[Cobalamin biosynthesis, anaerobic, uroporphyrinogen III => sirohydrochlorin => cobyrinate a,c-diamide (module M00924, partly present)]
(1) Uroporphyrinogen III => Precorrin 2. Reaction R03194 (cysG_1, cysG_2, cysG_3), as in step 1 of module M00925.
(2) Precorrin 2 => Sirohydrochlorin. Precorrin 2 + NAD+ <=> Sirohydrochlorin + NADH + H+ (R03947, EC 1.3.1.76). Catalysed by uroporphyrin-III C-methyltransferase / precorrin-2 dehydrogenase / sirohydrochlorin ferrochelatase: cysG_1, cysG_2.
(3) Sirohydrochlorin => Cobalt-sirohydrochlorin. Reaction R05807. No gene is listed for this step.
(4) Cobalt-sirohydrochlorin => Cobalt-factor III. Cobalt-sirohydrochlorin + S-Adenosyl-L-methionine <=> Cobalt-factor III + S-Adenosyl-L-homocysteine (R05808, EC 2.1.1.151). Catalysed by precorrin-2/cobalt-factor-2 C20-methyltransferase: cobI.
(5) Cobalt-factor III => Cobalt-precorrin 4. S-Adenosyl-L-methionine + Cobalt-factor III + Reduced acceptor <=> S-Adenosyl-L-homocysteine + Cobalt-precorrin 4 + Acceptor (R11580, EC 2.1.1.272). Catalysed by precorrin-3B C17-methyltransferase / cobalt-factor III methyltransferase: cobJ.
(6) Cobalt-precorrin 4 => Cobalt-precorrin 5A. Cobalt-precorrin 4 + S-Adenosyl-L-methionine <=> Cobalt-precorrin 5A + S-Adenosyl-L-homocysteine (R05810, EC 2.1.1.271). Catalysed by precorrin-4/cobalt-precorrin-4 C11-methyltransferase: cobM.
(7) Cobalt-precorrin 5A => Cobalt-precorrin 5B. Cobalt-precorrin 5A + H2O <=> Cobalt-precorrin 5B + Acetaldehyde (R07772, EC 3.7.1.12). Catalysed by cobalt-precorrin 5A hydrolase: LA6_004224.
(8) Cobalt-precorrin 5B => Cobalt-precorrin 6. Reaction R07773. No gene is listed for this step.
(9) Cobalt-precorrin 6 => Cobalt-dihydro-precorrin 6. Cobalt-precorrin 6 + NADH + H+ <=> Cobalt-dihydro-precorrin 6 + NAD+ (R05812, EC 1.3.1.106). Catalysed by precorrin-6A/cobalt-precorrin-6A reductase: cobK.
(10) Cobalt-dihydro-precorrin 6 => Cobalt-precorrin 7. Cobalt-dihydro-precorrin 6 + S-Adenosyl-L-methionine <=> Cobalt-precorrin 7 + S-Adenosyl-L-homocysteine + CO2 (R07774, EC 2.1.1.196). Catalysed by precorrin-6B C5,15-methyltransferase / cobalt-precorrin-6B C5,C15-methyltransferase: cobL.
(11) Cobalt-precorrin 7 => Cobalt-precorrin 8. Cobalt-precorrin 7 + S-Adenosyl-L-methionine <=> Cobalt-precorrin 8 + S-Adenosyl-L-homocysteine (R07775, EC 2.1.1.289). Catalysed by precorrin-6B C5,15-methyltransferase / cobalt-precorrin-6B C5,C15-methyltransferase: cobL.
(12) Cobalt-precorrin 8 <=> Cobyrinate (R05814, EC 5.4.99.60). Catalysed by precorrin-8X/cobalt-precorrin-8 methylmutase: cobH.
(13) Cobyrinate => Cob(II)yrinate a,c diamide. Cobyrinate + 2 L-Glutamine + 2 ATP + 2 H2O <=> Cob(II)yrinate a,c diamide + 2 L-Glutamate + 2 ADP + 2 Orthophosphate (R05815, EC 6.3.5.11). Catalysed by cobyrinic acid a,c-diamide synthase: cobB_2.

[Cobalamin biosynthesis, cobyrinate a,c-diamide => cobalamin (module M00122, partly present)]
(1) Cob(II)yrinate a,c diamide => Adenosyl cobyrinate a,c diamide. 2 ATP + 2 Cob(II)yrinate a,c diamide + [Reduced NADPH---hemoprotein reductase] <=> 2 Triphosphate + 2 Adenosyl cobyrinate a,c diamide + [Oxidized NADPH---hemoprotein reductase] (R12184, EC 2.5.1.17). Catalysed by cob(I)alamin adenosyltransferase: LA6_004406; cob(I)alamin adenosyltransferase: cobO (LA6_004911).
(2) Adenosyl cobyrinate a,c diamide => Adenosyl cobyrinate hexaamide. Adenosyl cobyrinate a,c diamide + 4 L-Glutamine + 4 ATP + 4 H2O <=> Adenosyl cobyrinate hexaamide + 4 L-Glutamate + 4 Orthophosphate + 4 ADP (R05225, EC 6.3.5.10). Catalysed by adenosylcobyric acid synthase: cobQ (LA6_004212).
(3) Adenosyl cobyrinate hexaamide => Adenosyl cobinamide. ATP + Adenosyl cobyrinate hexaamide + (R)-1-Aminopropan-2-ol <=> ADP + Orthophosphate + Adenosyl cobinamide (R07302, EC 6.3.1.10). Catalysed by adenosylcobinamide-phosphate synthase: LA6_004457.
(4) Adenosyl cobinamide => Adenosyl cobinamide phosphate. Adenosyl cobinamide + ATP <=> Adenosyl cobinamide phosphate + ADP (R05221, EC 2.7.1.156). Catalysed by adenosylcobinamide kinase / adenosylcobinamide-phosphate guanylyltransferase: cobP (LA6_001030). Alternatively: Adenosyl cobinamide + GTP <=> Adenosyl cobinamide phosphate + GDP (R06558, EC 2.7.1.156). Catalysed by adenosylcobinamide kinase / adenosylcobinamide-phosphate guanylyltransferase: cobP.
  Alternative to steps 3-4: Adenosyl cobyrinate hexaamide => Adenosyl cobinamide phosphate. Adenosyl cobyrinate hexaamide + D-1-Aminopropan-2-ol O-phosphate + ATP <=> Adenosyl cobinamide phosphate + ADP + Orthophosphate (R06529, EC 6.3.1.10). Catalysed by adenosylcobinamide-phosphate synthase: LA6_004457.
(5) Adenosyl cobinamide phosphate => Adenosine-GDP-cobinamide. Adenosyl cobinamide phosphate + GTP <=> Adenosine-GDP-cobinamide + Diphosphate (R05222, EC 2.7.7.62). Catalysed by adenosylcobinamide kinase / adenosylcobinamide-phosphate guanylyltransferase: cobP.
(6) New starting compound: Dimethylbenzimidazole => N1-(5-Phospho-alpha-D-ribosyl)-5,6-dimethylbenzimidazole. Nicotinate D-ribonucleotide + Dimethylbenzimidazole <=> Nicotinate + N1-(5-Phospho-alpha-D-ribosyl)-5,6-dimethylbenzimidazole + H+ (R04148, EC 2.4.2.21). Catalysed by nicotinate-nucleotide--dimethylbenzimidazole phosphoribosyltransferase: cobU (LA6_003713).
(7) N1-(5-Phospho-alpha-D-ribosyl)-5,6-dimethylbenzimidazole => alpha-Ribazole. Reaction R04594. No gene is listed for this step.
(8) Adenosine-GDP-cobinamide + alpha-Ribazole => Cobamide coenzyme. Cobamide coenzyme + GMP <=> Adenosine-GDP-cobinamide + alpha-Ribazole (R05223, EC 2.7.8.26). Catalysed by adenosylcobinamide-GDP ribazoletransferase: cobS_2 (LA6_003714).

[Pimeloyl-ACP biosynthesis, BioC-BioH pathway, malonyl-ACP => pimeloyl-ACP (module M00572, partly present)]
(1) Malonyl-[acyl-carrier protein] => Malonyl-[acp] methyl ester. Reaction R09543. No gene is listed for this step.
(2) Malonyl-[acp] methyl ester => 3-Ketoglutaryl-[acp] methyl ester. Malonyl-[acp] methyl ester + Malonyl-[acyl-carrier protein] <=> 3-Ketoglutaryl-[acp] methyl ester + CO2 + Acyl-carrier protein (R10115, EC 2.3.1.179, 2.3.1.41). Catalysed by 3-oxoacyl-[acyl-carrier-protein] synthase I: fabB (LA6_000799); 3-oxoacyl-[acyl-carrier-protein] synthase II: fabF_1 (LA6_001972).
(3) 3-Ketoglutaryl-[acp] methyl ester => 3-Hydroxyglutaryl-[acp] methyl ester. 3-Ketoglutaryl-[acp] methyl ester + NADPH + H+ <=> 3-Hydroxyglutaryl-[acp] methyl ester + NADP+ (R10116, EC 1.1.1.100). Catalysed by 3-oxoacyl-[acyl-carrier protein] reductase: ped_1 (LA6_000120), fabG_6 (LA6_001308), fabG_7 (LA6_001467), fabG_8 (LA6_001662), fabG_9 (LA6_001685), tsaC1_1 (LA6_001812), fabG_10 (LA6_001858), fabG_11 (LA6_001968), fabG_17 (LA6_003097), fabG_18 (LA6_003104), fabG_20 (LA6_003524), tsaC1_2 (LA6_005245), ycdF_2 (LA6_005735), fabG_25 (LA6_005766).
(4) 3-Hydroxyglutaryl-[acp] methyl ester => Enoylglutaryl-[acp] methyl ester. 3-Hydroxyglutaryl-[acp] methyl ester <=> Enoylglutaryl-[acp] methyl ester + H2O (R10117, EC 4.2.1.59). Catalysed by 3-hydroxyacyl-[acyl-carrier-protein] dehydratase: fabZ (LA6_002833).
(5) Enoylglutaryl-[acp] methyl ester => Glutaryl-[acp] methyl ester. Enoylglutaryl-[acp] methyl ester + NADPH + H+ <=> Glutaryl-[acp] methyl ester + NADP+ (R10118, EC 1.3.1.10). Catalysed by enoyl-[acyl-carrier protein] reductase I: fabI_1 (LA6_000798), fabI_2 (LA6_002070), fabI_3 (LA6_004282).
(6) Glutaryl-[acp] methyl ester => 3-Ketopimeloyl-[acp] methyl ester. Glutaryl-[acp] methyl ester + Malonyl-[acyl-carrier protein] <=> 3-Ketopimeloyl-[acp] methyl ester + CO2 + Acyl-carrier protein (R10119, EC 2.3.1.179, 2.3.1.41). Catalysed by 3-oxoacyl-[acyl-carrier-protein] synthase I: fabB; 3-oxoacyl-[acyl-carrier-protein] synthase II: fabF_1.
(7) 3-Ketopimeloyl-[acp] methyl ester => 3-Hydroxypimeloyl-[acp] methyl ester. 3-Ketopimeloyl-[acp] methyl ester + NADPH + H+ <=> 3-Hydroxypimeloyl-[acp] methyl ester + NADP+ (R10120, EC 1.1.1.100). Catalysed by 3-oxoacyl-[acyl-carrier protein] reductase: ped_1, fabG_6, fabG_7, fabG_8, fabG_9, tsaC1_1, fabG_10, fabG_11, fabG_17, fabG_18, fabG_20, tsaC1_2, ycdF_2, fabG_25.
(8) 3-Hydroxypimeloyl-[acp] methyl ester => Enoylpimeloyl-[acp] methyl ester. 3-Hydroxypimeloyl-[acp] methyl ester <=> Enoylpimeloyl-[acp] methyl ester + H2O (R10121, EC 4.2.1.59). Catalysed by 3-hydroxyacyl-[acyl-carrier-protein] dehydratase: fabZ.
(9) Enoylpimeloyl-[acp] methyl ester => Pimeloyl-[acyl-carrier protein] methyl ester. Enoylpimeloyl-[acp] methyl ester + NADPH + H+ <=> Pimeloyl-[acyl-carrier protein] methyl ester + NADP+ (R10122, EC 1.3.1.10). Catalysed by enoyl-[acyl-carrier protein] reductase I: fabI_1, fabI_2, fabI_3.
(10) Pimeloyl-[acyl-carrier protein] methyl ester => Pimeloyl-[acyl-carrier protein]. Reaction R09725. No gene is listed for this step.

[Riboflavin biosynthesis, plants and bacteria, GTP => riboflavin/FMN/FAD (module M00125, partly present)]
(1) GTP => 2,5-Diamino-6-(5-phospho-D-ribosylamino)pyrimidin-4(3H)-one. GTP + 4 H2O <=> Formate + 2,5-Diamino-6-(5-phospho-D-ribosylamino)pyrimidin-4(3H)-one + 2 Orthophosphate (R00425, EC 3.5.4.25). Catalysed by GTP cyclohydrolase II: ribA (LA6_000296); 3,4-dihydroxy 2-butanone 4-phosphate synthase / GTP cyclohydrolase II: ribBA_1 (LA6_000852), ribBA_2 (LA6_003743).
(2) 2,5-Diamino-6-(5-phospho-D-ribosylamino)pyrimidin-4(3H)-one => 5-Amino-6-(5'-phosphoribosylamino)uracil. 2,5-Diamino-6-(5-phospho-D-ribosylamino)pyrimidin-4(3H)-one + H2O <=> 5-Amino-6-(5'-phosphoribosylamino)uracil + Ammonia (R03459, EC 3.5.4.26). Catalysed by diaminohydroxyphosphoribosylaminopyrimidine deaminase / 5-amino-6-(5-phosphoribosylamino)uracil reductase: ribD (LA6_003753).
(3) 5-Amino-6-(5'-phosphoribosylamino)uracil => 5-Amino-6-(5'-phospho-D-ribitylamino)uracil. 5-Amino-6-(5'-phospho-D-ribitylamino)uracil + NADP+ <=> 5-Amino-6-(5'-phosphoribosylamino)uracil + NADPH + H+ (R03458, EC 1.1.1.193). Catalysed by diaminohydroxyphosphoribosylaminopyrimidine deaminase / 5-amino-6-(5-phosphoribosylamino)uracil reductase: ribD.
(4) 5-Amino-6-(5'-phospho-D-ribitylamino)uracil => 5-Amino-6-(1-D-ribitylamino)uracil. Reaction R07280. No gene is listed for this step.
